alpha-Linolenic acid metabolism in Arabidopsis thaliana
Subsystem of AraRoot (ssbio/AraRoot), a genome-scale metabolic model of Arabidopsis thaliana. It holds 3 reactions and 2 genes.
The model file names no subsystems; reactions are grouped by the subsystem or pathway that their identifiers have in BiGG, VMH, KEGG or MetaCyc, so a group may be only a fragment of its pathway.

- 9-Oxononanoic acid + 3,6-Nonadienal → 9(S)-HPOT in the cytosol. rxn07658, encoded by HPL1 [AT4G15440].
- 3-Hexenal + 12-Oxo-9(Z)-dodecenoic acid → 13(S)-HPOT in the cytosol. rxn07660, encoded by HPL1 [AT4G15440].
- OPC8-CoA + PPi + AMP + H+ → OPC-8:0 + ATP + CoA in the cytosol. rxn07677, encoded by OPCL1 [AT1G20510].

Genes: HPL1, OPCL1